One subsystem of Path2Models BMID000000141201, a genome-scale metabolic model of Oscillibacter valericigenes (strain DSM 18026 / NBRC 101213 / Sjm18-20): 2 reactions and 2 genes.
The model assigns no subsystems; reactions are grouped by the KEGG pathway of their KEGG reaction, so a group may be only a fragment of its pathway. Arrows are two-way because the pipeline did not curate directions.

reaction | equation | compartment | EC | gene rule | PMID
ATP:D-glucose 6-phosphotransferase | H(+) + beta-D-glucose 6-phosphate(2-) + ADP <=> ATP + D-glucopyranose | intracellular | 2.7.1.1, 2.7.1.2 | OBV_20790 | -
dTDPglucose 4,6-hydro-lyase | H2O + dTDP-4-dehydro-6-deoxy-alpha-D-glucose <=> dTDP-alpha-D-glucose | intracellular | 4.2.1.46 | OBV_05410 | -

Genes: OBV_20790, OBV_05410

Subsystem: Streptomycin biosynthesis